siroheme biosynthesis in an organism or community that the file does not name
Subsystem of bsubtilis (hollowjellyfish0405/GEM-Analysis-gapseq-AlphaGEM-Zebrafish), a genome-scale metabolic model of an organism or community that the file does not name. It holds 5 reactions and 4 genes.

- 2 S-Adenosyl-L-methionine + UroporphyrinogenIII ⇌ H+ + 2 S-Adenosyl-homocysteine + Precorrin 2 in the cytosol. S-Adenosyl-L-methionine:uroporphyrin-III C-methyltransferase (EC 2.1.1.107), encoded by sp_O34744_O34744 or sp_P42437_P42437.
- S-Adenosyl-L-methionine + UroporphyrinogenIII ⇌ H+ + S-Adenosyl-homocysteine + Precorrin 1 in the cytosol. S-adenosyl-L-methionine:uroporphyrinogen-III C-methyltransferase (EC 2.1.1.107), encoded by sp_O34744_O34744 or sp_P42437_P42437.
- S-Adenosyl-L-methionine + Precorrin 1 ⇌ S-Adenosyl-homocysteine + Precorrin 2 in the cytosol. S-adenosyl-L-methionine:precorrin-1 C-methyltransferase (EC 2.1.1.107), encoded by sp_O34744_O34744 or sp_P42437_P42437.
- NAD + Precorrin 2 → 2 H+ + NADH + Sirohydrochlorin in the cytosol. S-Adenosyl-L-methionine:uroporphyrin-III C-methyltransferase (EC 1.3.1.76), encoded by sp_O34813_O34813.
- Fe2+ + Sirohydrochlorin → 2 H+ + Siroheme in the cytosol. S-Adenosyl-L-methionine:uroporphyrin-III C-methyltransferase (EC 4.99.1.4), encoded by sp_O34632_O34632.